A KEGG organism pathway
Organism: Treponema pallidum subsp. pertenue SamoaD (Prokaryotes > Bacteria > Spirochaetota > Treponema)
Genes are placed on KEGG's reference pathway by orthology. The organism may not use every step.

## Reactions
* UDP-N-acetyl-alpha-D-glucosamine => UDP-N-acetyl-3-(1-carboxyvinyl)-D-glucosamine. Phosphoenolpyruvate + UDP-N-acetyl-alpha-D-glucosamine <=> UDP-N-acetyl-3-(1-carboxyvinyl)-D-glucosamine + Orthophosphate (R00660, EC 2.5.1.7). Catalysed by UDP-N-acetylglucosamine 1-carboxyvinyltransferase: murA (TPESAMD_0029).
* UDP-N-acetyl-3-(1-carboxyvinyl)-D-glucosamine => UDP-N-acetylmuramate. UDP-N-acetylmuramate + NAD+ <=> UDP-N-acetyl-3-(1-carboxyvinyl)-D-glucosamine + NADH + H+ (R03191, EC 1.3.1.98). Catalysed by UDP-N-acetylmuramate dehydrogenase: murB (TPESAMD_0090).
* UDP-N-acetylmuramate => UDP-N-acetylmuramoyl-L-alanine. ATP + UDP-N-acetylmuramate + L-Alanine <=> ADP + Orthophosphate + UDP-N-acetylmuramoyl-L-alanine (R03193, EC 6.3.2.8). Catalysed by UDP-N-acetylmuramate--alanine ligase: murC (TPESAMD_0341).
* UDP-N-acetylmuramoyl-L-alanine => UDP-N-acetylmuramoyl-L-alanyl-D-glutamate. ATP + UDP-N-acetylmuramoyl-L-alanine + D-Glutamate <=> ADP + Orthophosphate + UDP-N-acetylmuramoyl-L-alanyl-D-glutamate (R02783, EC 6.3.2.9). Catalysed by UDP-N-acetylmuramoylalanine--D-glutamate ligase: murD (TPESAMD_0903).
* UDP-N-acetylmuramoyl-L-alanyl-gamma-D-glutamyl-L-lysine + D-Alanyl-D-alanine => UDPMurNAc(oyl-L-Ala-D-gamma-Glu-L-Lys-D-Ala-D-Ala). ATP + UDP-N-acetylmuramoyl-L-alanyl-gamma-D-glutamyl-L-lysine + D-Alanyl-D-alanine <=> ADP + Orthophosphate + UDPMurNAc(oyl-L-Ala-D-gamma-Glu-L-Lys-D-Ala-D-Ala) (R04573, EC 6.3.2.10). Catalysed by UDP-N-acetylmuramoyl-tripeptide--D-alanyl-D-alanine ligase: murF (TPESAMD_0386).
* UDPMurNAc(oyl-L-Ala-D-gamma-Glu-L-Lys-D-Ala-D-Ala) + di-trans,poly-cis-Undecaprenyl phosphate => MurAc(oyl-L-Ala-D-gamma-Glu-L-Lys-D-Ala-D-Ala)-diphospho-undecaprenol. UDPMurNAc(oyl-L-Ala-D-gamma-Glu-L-Lys-D-Ala-D-Ala) + di-trans,poly-cis-Undecaprenyl phosphate <=> UMP + MurAc(oyl-L-Ala-D-gamma-Glu-L-Lys-D-Ala-D-Ala)-diphospho-undecaprenol (R05629, EC 2.7.8.13). Catalysed by phospho-N-acetylmuramoyl-pentapeptide-transferase: mraY (TPESAMD_0345).
* MurAc(oyl-L-Ala-D-gamma-Glu-L-Lys-D-Ala-D-Ala)-diphospho-undecaprenol => Undecaprenyl-diphospho-N-acetylmuramoyl-(N-acetylglucosamine)-L-alanyl-gamma-D-glutamyl-L-lysyl-D-alanyl-D-alanine. MurAc(oyl-L-Ala-D-gamma-Glu-L-Lys-D-Ala-D-Ala)-diphospho-undecaprenol + UDP-N-acetyl-alpha-D-glucosamine <=> Undecaprenyl-diphospho-N-acetylmuramoyl-(N-acetylglucosamine)-L-alanyl-gamma-D-glutamyl-L-lysyl-D-alanyl-D-alanine + UDP (R05662, EC 2.4.1.227). Catalysed by UDP-N-acetylglucosamine--N-acetylmuramyl-(pentapeptide) pyrophosphoryl-undecaprenol N-acetylglucosamine transferase: murG (TPESAMD_0523).
* UDP-N-acetylmuramoyl-L-alanyl-D-glutamate => UDP-N-acetylmuramoyl-L-alanyl-gamma-D-glutamyl-meso-2,6-diaminopimelate. ATP + UDP-N-acetylmuramoyl-L-alanyl-D-glutamate + meso-2,6-Diaminoheptanedioate <=> ADP + Orthophosphate + UDP-N-acetylmuramoyl-L-alanyl-gamma-D-glutamyl-meso-2,6-diaminopimelate (R02788, EC 6.3.2.13). Catalysed by UDP-N-acetylmuramoyl-L-alanyl-D-glutamate--2,6-diaminopimelate ligase: murE (TPESAMD_0933).
* UDP-N-acetylmuramoyl-L-alanyl-gamma-D-glutamyl-meso-2,6-diaminopimelate + D-Alanyl-D-alanine => UDP-N-acetylmuramoyl-L-alanyl-D-glutamyl-6-carboxy-L-lysyl-D-alanyl-D-alanine. ATP + UDP-N-acetylmuramoyl-L-alanyl-gamma-D-glutamyl-meso-2,6-diaminopimelate + D-Alanyl-D-alanine <=> ADP + Orthophosphate + UDP-N-acetylmuramoyl-L-alanyl-D-glutamyl-6-carboxy-L-lysyl-D-alanyl-D-alanine (R04617, EC 6.3.2.10). Catalysed by UDP-N-acetylmuramoyl-tripeptide--D-alanyl-D-alanine ligase: murF.
* UDP-N-acetylmuramoyl-L-alanyl-D-glutamyl-6-carboxy-L-lysyl-D-alanyl-D-alanine + di-trans,poly-cis-Undecaprenyl phosphate => Undecaprenyl-diphospho-N-acetylmuramoyl-L-alanyl-D-glutamyl-meso-2,6-diaminopimeloyl-D-alanyl-D-alanine. UDP-N-acetylmuramoyl-L-alanyl-D-glutamyl-6-carboxy-L-lysyl-D-alanyl-D-alanine + di-trans,poly-cis-Undecaprenyl phosphate <=> UMP + Undecaprenyl-diphospho-N-acetylmuramoyl-L-alanyl-D-glutamyl-meso-2,6-diaminopimeloyl-D-alanyl-D-alanine (R05630, EC 2.7.8.13). Catalysed by phospho-N-acetylmuramoyl-pentapeptide-transferase: mraY.
* Undecaprenyl-diphospho-N-acetylmuramoyl-L-alanyl-D-glutamyl-meso-2,6-diaminopimeloyl-D-alanyl-D-alanine => Undecaprenyl-diphospho-N-acetylmuramoyl-(N-acetylglucosamine)-L-alanyl-D-glutamyl-meso-2,6-diaminopimeloyl-D-alanyl-D-alanine. Undecaprenyl-diphospho-N-acetylmuramoyl-L-alanyl-D-glutamyl-meso-2,6-diaminopimeloyl-D-alanyl-D-alanine + UDP-N-acetyl-alpha-D-glucosamine <=> Undecaprenyl-diphospho-N-acetylmuramoyl-(N-acetylglucosamine)-L-alanyl-D-glutamyl-meso-2,6-diaminopimeloyl-D-alanyl-D-alanine + UDP (R05032, EC 2.4.1.227). Catalysed by UDP-N-acetylglucosamine--N-acetylmuramyl-(pentapeptide) pyrophosphoryl-undecaprenol N-acetylglucosamine transferase: murG.
* UDP-N-acetyl-3-(1-carboxyvinyl)-D-glucosamine => UDP-N-acetylmuramate. UDP-N-acetylmuramate + NADP+ <=> UDP-N-acetyl-3-(1-carboxyvinyl)-D-glucosamine + NADPH + H+ (R03192, EC 1.3.1.98). Catalysed by UDP-N-acetylmuramate dehydrogenase: murB.
* D-Alanine <=> D-Alanyl-D-alanine. ATP + 2 D-Alanine <=> ADP + Orthophosphate + D-Alanyl-D-alanine (R01150, EC 6.3.2.4). Catalysed by D-alanine-D-alanine ligase: ddl (TPESAMD_0670).
* trans,trans-Farnesyl diphosphate => di-trans,poly-cis-Undecaprenyl diphosphate. trans,trans-Farnesyl diphosphate + 8 Isopentenyl diphosphate <=> di-trans,poly-cis-Undecaprenyl diphosphate + 8 Diphosphate (R06447, EC 2.5.1.31). Catalysed by undecaprenyl diphosphate synthase: uppS (TPESAMD_0603).

## Other genes on the map
* mrcA (TPESAMD_0705): bifunctional membrane carboxypeptidase/penicillin-binding protein [K05366; EC 2.4.99.28, 3.4.16.4]
* ftsW (TPESAMD_0387): cell division protein FtsW [K03588; EC 2.4.99.28]
* rodA (TPESAMD_0501): cell shape determining protein RodA [K05837; EC 2.4.99.28]
* pbp1 (TPESAMD_0500): penicillin-binding protein [K05515; EC 3.4.16.4]
* pbp2 (TPESAMD_0760): penicillin-binding protein [K03587; EC 3.4.16.4]
* dacC (TPESAMD_0800): serine-type D-Ala-D-Ala carboxypeptidase [K07258; EC 3.4.16.4]
* vanY (TPESAMD_0221): serine-type D-Ala-D-Ala carboxypeptidase [K07260; EC 3.4.17.14]

Name of this pathway: Peptidoglycan biosynthesis - Treponema pallidum subsp. pertenue SamoaD
KEGG pathway tpm00550
Class: Metabolism > Glycan biosynthesis and metabolism

Peptidoglycan is a macromolecule made of long aminosugar strands cross-linked by short peptides. It forms the cell wall in bacteria surrounding the cytoplasmic membrane. The glycan strands are typically comprised of repeating N-acetylglucosamine (GlcNAc) and N-acetylmuramic acid (MurNAc) disaccharides. Each MurNAc is linked to a peptide of three to five amino acid residues. Disaccharide subunits are first assembled on the cytoplasmic side of the bacterial membrane on a polyisoprenoid anchor (lipid I and II). Polymerization of disaccharide subunits by transglycosylases and cross-linking of glycan strands by transpeptidases occur on the other side of the membrane. Bacterial cell wall biosynthesis inhibitors form a major class of antibiotics.
